AGORA2 Escherichia coli DEC8C: Transport, periplasmatic (part 1 of 6)
Organism: Escherichia coli DEC8C
1148 reactions.

reaction | equation | compartment | EC | gene rule | PMID
1,5-Diaminopentane diffusion extracellular to periplasm | 1,5-Diaminopentane [extracellular space] ⇌ 1,5-Diaminopentane [periplasm] | several | - | - | -
Lysine/Cadaverine antiporter, periplasmatic | 1,5-Diaminopentane [cytosol] + proton [periplasm] + L-lysine [periplasm] ⇌ 1,5-Diaminopentane [periplasm] + proton [cytosol] + L-lysine [cytosol] | several | - | - | -
L-lysine reversible transport via proton symport, periplasmatic | proton [periplasm] + L-lysine [periplasm] ⇌ proton [cytosol] + L-lysine [cytosol] | several | - | - | -
L-lysine transport out via proton antiport (cytoplasm to extracellular), periplasmatic | proton [periplasm] + L-lysine [cytosol] → proton [cytosol] + L-lysine [periplasm] | several | - | - | -
L-lysine diffusion extracellular to periplasm | L-lysine [extracellular space] ⇌ L-lysine [periplasm] | several | - | - | -
1,5-Diaminopentane (cadaverine) export, periplasmatic | 1,5-Diaminopentane [cytosol] → 1,5-Diaminopentane [periplasm] | several | - | - | -
1-hydroxy S-ibuprofen-glucuronide diffusion extracellular to periplasm | 1-hydroxy S-ibuprofen-glucuronide [extracellular space] ⇌ 1-hydroxy S-ibuprofen-glucuronide [periplasm] | several | - | - | -
Glucuronate transport in via proton symport (in),1-hydroxy S-ibuprofen-glucuronide, periplasmatic | 1-hydroxy S-ibuprofen-glucuronide [periplasm] + proton [periplasm] → 1-hydroxy S-ibuprofen-glucuronide [cytosol] + proton [cytosol] | several | - | - | -
beta-glucuronidase reaction product export,1-hydroxy S-ibuprofen, periplasmatic | 1-hydroxy S-ibuprofen [cytosol] → 1-hydroxy S-ibuprofen [periplasm] | several | - | - | -
1-hydroxy S-ibuprofen diffusion extracellular to periplasm | 1-hydroxy S-ibuprofen [extracellular space] ⇌ 1-hydroxy S-ibuprofen [periplasm] | several | - | - | -
1-OH-midazolam-glucuronide diffusion extracellular to periplasm | 1-OH-midazolam-glucuronide [extracellular space] ⇌ 1-OH-midazolam-glucuronide [periplasm] | several | - | - | -
Glucuronate transport in via proton symport 1-OH-midazolam-glucuronide, periplasmatic | 1-OH-midazolam-glucuronide [periplasm] + proton [periplasm] → 1-OH-midazolam-glucuronide [cytosol] + proton [cytosol] | several | - | - | -
beta-glucuronidase reaction product export 1-OH-midazolam, periplasmatic | 1-OH-midazolam [cytosol] → 1-OH-midazolam [periplasm] | several | - | - | -
1-OH-midazolam diffusion extracellular to periplasm | 1-OH-midazolam [extracellular space] ⇌ 1-OH-midazolam [periplasm] | several | - | - | -
2-Dehydro-3-deoxy-D-gluconate diffusion extracellular to periplasm | 2-Dehydro-3-deoxy-D-gluconate [extracellular space] ⇌ 2-Dehydro-3-deoxy-D-gluconate [periplasm] | several | - | - | -
2-dehydro-3-deoxy-D-gluconate transport via proton symport, reversible, periplasmatic | 2-Dehydro-3-deoxy-D-gluconate [periplasm] + proton [periplasm] ⇌ 2-Dehydro-3-deoxy-D-gluconate [cytosol] + proton [cytosol] | several | - | - | -
2-Demethylmenaquinone 8 diffusion extracellular to periplasm | 2-Demethylmenaquinone 8 [extracellular space] ⇌ 2-Demethylmenaquinone 8 [periplasm] | several | - | - | -
2-Demethylmenaquinone 8 uptake via ABC transporter, periplasmatic | 2-Demethylmenaquinone 8 [periplasm] + ATP [cytosol] + Water [cytosol] → 2-Demethylmenaquinone 8 [cytosol] + ADP [cytosol] + proton [cytosol] + hydrogenphosphate [cytosol] | several | - | - | -
2-hydroxy-atorvastatin-acyl-glucuronide diffusion extracellular to periplasm | 2-hydroxy-atorvastatin-acyl-glucuronide [extracellular space] ⇌ 2-hydroxy-atorvastatin-acyl-glucuronide [periplasm] | several | - | - | -
Glucuronate transport in via proton symport 2-hydroxy-atorvastatin-acyl-glucuronide, periplasmatic | 2-hydroxy-atorvastatin-acyl-glucuronide [periplasm] + proton [periplasm] → 2-hydroxy-atorvastatin-acyl-glucuronide [cytosol] + proton [cytosol] | several | - | - | -
beta-glucuronidase reaction product export 2-hydroxy-atorvastatin-acid / ortho-hydroxy-atorvastatin acid, periplasmatic | 2-hydroxy-atorvastatin-acid / ortho-hydroxy-atorvastatin acid [cytosol] → 2-hydroxy-atorvastatin-acid / ortho-hydroxy-atorvastatin acid [periplasm] | several | - | - | -
2-hydroxy-atorvastatin-acid / ortho-hydroxy-atorvastatin acid diffusion extracellular to periplasm | 2-hydroxy-atorvastatin-acid / ortho-hydroxy-atorvastatin acid [extracellular space] ⇌ 2-hydroxy-atorvastatin-acid / ortho-hydroxy-atorvastatin acid [periplasm] | several | - | - | -
2-hydroxy-atorvastatin-lactone-glucuronide diffusion extracellular to periplasm | 2-hydroxy-atorvastatin-lactone-glucuronide [extracellular space] ⇌ 2-hydroxy-atorvastatin-lactone-glucuronide [periplasm] | several | - | - | -
Glucuronate transport in via proton symport 2-hydroxy-atorvastatin-lactone-glucuronide, periplasmatic | 2-hydroxy-atorvastatin-lactone-glucuronide [periplasm] + proton [periplasm] → 2-hydroxy-atorvastatin-lactone-glucuronide [cytosol] + proton [cytosol] | several | - | - | -
beta-glucuronidase reaction product export 2-hydroxy-atorvastatin-lactone / ortho-hydroxy-atorvastatin lactone, periplasmatic | 2-hydroxy-atorvastatin-lactone / ortho-hydroxy-atorvastatin lactone [cytosol] → 2-hydroxy-atorvastatin-lactone / ortho-hydroxy-atorvastatin lactone [periplasm] | several | - | - | -
2-hydroxy-atorvastatin-lactone / ortho-hydroxy-atorvastatin lactone diffusion extracellular to periplasm | 2-hydroxy-atorvastatin-lactone / ortho-hydroxy-atorvastatin lactone [extracellular space] ⇌ 2-hydroxy-atorvastatin-lactone / ortho-hydroxy-atorvastatin lactone [periplasm] | several | - | - | -
2-hydroxy S-ibuprofen-glucuronide diffusion extracellular to periplasm | 2-hydroxy S-ibuprofen-glucuronide [extracellular space] ⇌ 2-hydroxy S-ibuprofen-glucuronide [periplasm] | several | - | - | -
Glucuronate transport in via proton symport (in),2-hydroxy S-ibuprofen-glucuronide, periplasmatic | 2-hydroxy S-ibuprofen-glucuronide [periplasm] + proton [periplasm] → 2-hydroxy S-ibuprofen-glucuronide [cytosol] + proton [cytosol] | several | - | - | -
beta-glucuronidase reaction product export,2-hydroxy-S-ibuprofen, periplasmatic | 2-hydroxy-S-ibuprofen [cytosol] → 2-hydroxy-S-ibuprofen [periplasm] | several | - | - | -
2-hydroxy-S-ibuprofen diffusion extracellular to periplasm | 2-hydroxy-S-ibuprofen [extracellular space] ⇌ 2-hydroxy-S-ibuprofen [periplasm] | several | - | - | -
2-Oxobutanoate diffusion extracellular to periplasm | 2-Oxobutanoate [extracellular space] ⇌ 2-Oxobutanoate [periplasm] | several | - | - | -
2-Oxobutanoate transport via proton symport, reversible, periplasmatic | 2-Oxobutanoate [periplasm] + proton [periplasm] ⇌ 2-Oxobutanoate [cytosol] + proton [cytosol] | several | - | - | -
2-Hydroxy Carbamazepine Glucuronide diffusion extracellular to periplasm | 2-Hydroxy Carbamazepine Glucuronide [extracellular space] ⇌ 2-Hydroxy Carbamazepine Glucuronide [periplasm] | several | - | - | -
Glucuronate transport in via proton symport 2-Hydroxy Carbamazepine Glucuronide, periplasmatic | 2-Hydroxy Carbamazepine Glucuronide [periplasm] + proton [periplasm] → 2-Hydroxy Carbamazepine Glucuronide [cytosol] + proton [cytosol] | several | - | - | -
beta-glucuronidase reaction product export 2-Hydroxycarbamazepine, periplasmatic | 2-Hydroxycarbamazepine [cytosol] → 2-Hydroxycarbamazepine [periplasm] | several | - | - | -
2-Hydroxycarbamazepine diffusion extracellular to periplasm | 2-Hydroxycarbamazepine [extracellular space] ⇌ 2-Hydroxycarbamazepine [periplasm] | several | - | - | -
2-Hydroxymetronidazole Glucuronide diffusion extracellular to periplasm | 2-Hydroxymetronidazole Glucuronide [extracellular space] ⇌ 2-Hydroxymetronidazole Glucuronide [periplasm] | several | - | - | -
Glucuronate transport in via proton symport 2-Hydroxymetronidazole Glucuronide, periplasmatic | 2-Hydroxymetronidazole Glucuronide [periplasm] + proton [periplasm] → 2-Hydroxymetronidazole Glucuronide [cytosol] + proton [cytosol] | several | - | - | -
beta-glucuronidase reaction product export 2-Hydroxymetronidazole, periplasmatic | 2-Hydroxymetronidazole [cytosol] → 2-Hydroxymetronidazole [periplasm] | several | - | - | -
2-Hydroxymetronidazole diffusion extracellular to periplasm | 2-Hydroxymetronidazole [extracellular space] ⇌ 2-Hydroxymetronidazole [periplasm] | several | - | - | -
(3,4-dihydroxyphenyl)acetate diffusion extracellular to periplasm | (3,4-dihydroxyphenyl)acetate [extracellular space] ⇌ (3,4-dihydroxyphenyl)acetate [periplasm] | several | - | - | -
(3,4-dihydroxyphenyl)acetate transport in via proton symport reversible, periplasmatic | (3,4-dihydroxyphenyl)acetate [periplasm] + proton [periplasm] ⇌ (3,4-dihydroxyphenyl)acetate [cytosol] + proton [cytosol] | several | - | - | -
L-dopa diffusion extracellular to periplasm | L-dopa [extracellular space] ⇌ L-dopa [periplasm] | several | - | - | -
L-Dopa/Dopamine antiport, periplasmatic | L-dopa [periplasm] + Dopamine [cytosol] ⇌ L-dopa [cytosol] + Dopamine [periplasm] | several | - | - | -
Dopamine diffusion extracellular to periplasm | Dopamine [extracellular space] ⇌ Dopamine [periplasm] | several | - | - | -
3-hydroxy S-ibuprofen-glucuronide diffusion extracellular to periplasm | 3-hydroxy S-ibuprofen-glucuronide [extracellular space] ⇌ 3-hydroxy S-ibuprofen-glucuronide [periplasm] | several | - | - | -
Glucuronate transport in via proton symport (in),3-hydroxy S-ibuprofen-glucuronide, periplasmatic | 3-hydroxy S-ibuprofen-glucuronide [periplasm] + proton [periplasm] → 3-hydroxy S-ibuprofen-glucuronide [cytosol] + proton [cytosol] | several | - | - | -
beta-glucuronidase reaction product export,3-hydroxy S-ibuprofen, periplasmatic | 3-hydroxy S-ibuprofen [cytosol] → 3-hydroxy S-ibuprofen [periplasm] | several | - | - | -
3-hydroxy S-ibuprofen diffusion extracellular to periplasm | 3-hydroxy S-ibuprofen [extracellular space] ⇌ 3-hydroxy S-ibuprofen [periplasm] | several | - | - | -
3-Hydroxyphenylacetate diffusion extracellular to periplasm | 3-Hydroxyphenylacetate [extracellular space] ⇌ 3-Hydroxyphenylacetate [periplasm] | several | - | - | -
3-Hydroxyphenylacetate transport in via proton symport reversible, periplasmatic | 3-Hydroxyphenylacetate [periplasm] + proton [periplasm] ⇌ 3-Hydroxyphenylacetate [cytosol] + proton [cytosol] | several | - | - | -
beta-glucuronidase reaction product export 3-methoxy-acetaminophen, periplasmatic | 3-methoxy-acetaminophen [cytosol] → 3-methoxy-acetaminophen [periplasm] | several | - | - | -
3-methoxy-acetaminophen diffusion extracellular to periplasm | 3-methoxy-acetaminophen [extracellular space] ⇌ 3-methoxy-acetaminophen [periplasm] | several | - | - | -
3-Hydroxy Carbamazepine Glucuronide diffusion extracellular to periplasm | 3-Hydroxy Carbamazepine Glucuronide [extracellular space] ⇌ 3-Hydroxy Carbamazepine Glucuronide [periplasm] | several | - | - | -
Glucuronate transport in via proton symport 3-Hydroxy Carbamazepine Glucuronide, periplasmatic | 3-Hydroxy Carbamazepine Glucuronide [periplasm] + proton [periplasm] → 3-Hydroxy Carbamazepine Glucuronide [cytosol] + proton [cytosol] | several | - | - | -
beta-glucuronidase reaction product export 3-Hydroxycarbamazepine, periplasmatic | 3-Hydroxycarbamazepine [cytosol] → 3-Hydroxycarbamazepine [periplasm] | several | - | - | -
3-Hydroxycarbamazepine diffusion extracellular to periplasm | 3-Hydroxycarbamazepine [extracellular space] ⇌ 3-Hydroxycarbamazepine [periplasm] | several | - | - | -
3-Hydroxydesloratadine Glucuronide diffusion extracellular to periplasm | 3-Hydroxydesloratadine Glucuronide [extracellular space] ⇌ 3-Hydroxydesloratadine Glucuronide [periplasm] | several | - | - | -
Glucuronate transport in via proton symport 3-Hydroxydesloratadine Glucuronide, periplasmatic | 3-Hydroxydesloratadine Glucuronide [periplasm] + proton [periplasm] → 3-Hydroxydesloratadine Glucuronide [cytosol] + proton [cytosol] | several | - | - | -
beta-glucuronidase reaction product export 3-Hydroxydesloratadine, periplasmatic | 3-Hydroxydesloratadine [cytosol] → 3-Hydroxydesloratadine [periplasm] | several | - | - | -
3-Hydroxydesloratadine diffusion extracellular to periplasm | 3-Hydroxydesloratadine [extracellular space] ⇌ 3-Hydroxydesloratadine [periplasm] | several | - | - | -
3-Hydroxy N-Desethylamiodarone Glucuronide (3-Hydroxy_MDEA_Glc) (M15) diffusion extracellular to periplasm | 3-Hydroxy N-Desethylamiodarone Glucuronide (3-Hydroxy_MDEA_Glc) (M15) [extracellular space] ⇌ 3-Hydroxy N-Desethylamiodarone Glucuronide (3-Hydroxy_MDEA_Glc) (M15) [periplasm] | several | - | - | -
Glucuronate transport in via proton symport 3-Hydroxy N-Desethylamiodarone Glucuronide (3-Hydroxy_MDEA_Glc) (M15), periplasmatic | 3-Hydroxy N-Desethylamiodarone Glucuronide (3-Hydroxy_MDEA_Glc) (M15) [periplasm] + proton [periplasm] → 3-Hydroxy N-Desethylamiodarone Glucuronide (3-Hydroxy_MDEA_Glc) (M15) [cytosol] + proton [cytosol] | several | - | - | -
beta-glucuronidase reaction product export 3-Hydroxy N-Desethylamiodarone (3-Hydroxy_MDEA) (M8), periplasmatic | 3-Hydroxy N-Desethylamiodarone (3-Hydroxy_MDEA) (M8) [cytosol] → 3-Hydroxy N-Desethylamiodarone (3-Hydroxy_MDEA) (M8) [periplasm] | several | - | - | -
3-Hydroxy N-Desethylamiodarone (3-Hydroxy_MDEA) (M8) diffusion extracellular to periplasm | 3-Hydroxy N-Desethylamiodarone (3-Hydroxy_MDEA) (M8) [extracellular space] ⇌ 3-Hydroxy N-Desethylamiodarone (3-Hydroxy_MDEA) (M8) [periplasm] | several | - | - | -
3-Hydroxymorphinan O-Glucuronide diffusion extracellular to periplasm | 3-Hydroxymorphinan O-Glucuronide [extracellular space] ⇌ 3-Hydroxymorphinan O-Glucuronide [periplasm] | several | - | - | -
Glucuronate transport in via proton symport 3-Hydroxymorphinan O-Glucuronide, periplasmatic | 3-Hydroxymorphinan O-Glucuronide [periplasm] + proton [periplasm] → 3-Hydroxymorphinan O-Glucuronide [cytosol] + proton [cytosol] | several | - | - | -
beta-glucuronidase reaction product export 3-Hydroxymorphinan, periplasmatic | 3-Hydroxymorphinan [cytosol] → 3-Hydroxymorphinan [periplasm] | several | - | - | -
3-Hydroxymorphinan diffusion extracellular to periplasm | 3-Hydroxymorphinan [extracellular space] ⇌ 3-Hydroxymorphinan [periplasm] | several | - | - | -
4-Aminobutanoate diffusion extracellular to periplasm | 4-Aminobutanoate [extracellular space] ⇌ 4-Aminobutanoate [periplasm] | several | - | - | -
4-aminobutyrate reversible transport in via proton symport, irreversible, periplasmatic | 4-Aminobutanoate [periplasm] + proton [periplasm] → 4-Aminobutanoate [cytosol] + proton [cytosol] | several | - | - | -
4-aminobutyrate/glutamate antiport, periplasmatic | 4-Aminobutanoate [cytosol] + L-glutamate [periplasm] ⇌ 4-Aminobutanoate [periplasm] + L-glutamate [cytosol] | several | - | - | -
4-Aminobenzoate diffusion extracellular to periplasm | 4-Aminobenzoate [extracellular space] ⇌ 4-Aminobenzoate [periplasm] | several | - | - | -
4-aminobenzoic acid transport via proton symport, periplasmatic | 4-Aminobenzoate [periplasm] + proton [periplasm] → 4-Aminobenzoate [cytosol] + proton [cytosol] | several | - | - | -
4-Dehydroxytempol 1-O-Glucuronide diffusion extracellular to periplasm | 4-Dehydroxytempol 1-O-Glucuronide [extracellular space] ⇌ 4-Dehydroxytempol 1-O-Glucuronide [periplasm] | several | - | - | -
Glucuronate transport in via proton symport 4-Dehydroxytempol 1-O-Glucuronide, periplasmatic | 4-Dehydroxytempol 1-O-Glucuronide [periplasm] + proton [periplasm] → 4-Dehydroxytempol 1-O-Glucuronide [cytosol] + proton [cytosol] | several | - | - | -
beta-glucuronidase reaction product export 4-Dehydroxytempol, periplasmatic | 4-Dehydroxytempol [cytosol] → 4-Dehydroxytempol [periplasm] | several | - | - | -
4-Dehydroxytempol diffusion extracellular to periplasm | 4-Dehydroxytempol [extracellular space] ⇌ 4-Dehydroxytempol [periplasm] | several | - | - | -
4-OH-midazolam-glucuronide diffusion extracellular to periplasm | 4-OH-midazolam-glucuronide [extracellular space] ⇌ 4-OH-midazolam-glucuronide [periplasm] | several | - | - | -
Glucuronate transport in via proton symport 4-OH-midazolam-glucuronide, periplasmatic | 4-OH-midazolam-glucuronide [periplasm] + proton [periplasm] → 4-OH-midazolam-glucuronide [cytosol] + proton [cytosol] | several | - | - | -
(4-hydroxyphenyl)acetaldehyde diffusion extracellular to periplasm | (4-hydroxyphenyl)acetaldehyde [extracellular space] ⇌ (4-hydroxyphenyl)acetaldehyde [periplasm] | several | - | - | -
(4-hydroxyphenyl)acetaldehyde transport in via proton symport reversible, periplasmatic | (4-hydroxyphenyl)acetaldehyde [periplasm] + proton [periplasm] ⇌ (4-hydroxyphenyl)acetaldehyde [cytosol] + proton [cytosol] | several | - | - | -
beta-glucuronidase reaction product export 4-OH-midazolam, periplasmatic | 4-OH-midazolam [cytosol] → 4-OH-midazolam [periplasm] | several | - | - | -
4-OH-midazolam diffusion extracellular to periplasm | 4-OH-midazolam [extracellular space] ⇌ 4-OH-midazolam [periplasm] | several | - | - | -
4-Hydroxydiclofenac Glucuronide diffusion extracellular to periplasm | 4-Hydroxydiclofenac Glucuronide [extracellular space] ⇌ 4-Hydroxydiclofenac Glucuronide [periplasm] | several | - | - | -
Glucuronate transport in via proton symport 4-Hydroxydiclofenac Glucuronide, periplasmatic | 4-Hydroxydiclofenac Glucuronide [periplasm] + proton [periplasm] → 4-Hydroxydiclofenac Glucuronide [cytosol] + proton [cytosol] | several | - | - | -
beta-glucuronidase reaction product export 4-Hydroxydiclofenac, periplasmatic | 4-Hydroxydiclofenac [cytosol] → 4-Hydroxydiclofenac [periplasm] | several | - | - | -
4-Hydroxydiclofenac diffusion extracellular to periplasm | 4-Hydroxydiclofenac [extracellular space] ⇌ 4-Hydroxydiclofenac [periplasm] | several | - | - | -
4-Hydroxybenzyl Ketoprofen Glucuronide diffusion extracellular to periplasm | 4-Hydroxybenzyl Ketoprofen Glucuronide [extracellular space] ⇌ 4-Hydroxybenzyl Ketoprofen Glucuronide [periplasm] | several | - | - | -
Glucuronate transport in via proton symport 4-Hydroxybenzyl Ketoprofen Glucuronide, periplasmatic | 4-Hydroxybenzyl Ketoprofen Glucuronide [periplasm] + proton [periplasm] → 4-Hydroxybenzyl Ketoprofen Glucuronide [cytosol] + proton [cytosol] | several | - | - | -
beta-glucuronidase reaction product export 4-Hydroxybenzyl Ketoprofen, periplasmatic | 4-Hydroxybenzyl Ketoprofen [cytosol] → 4-Hydroxybenzyl Ketoprofen [periplasm] | several | - | - | -
4-Hydroxybenzyl Ketoprofen diffusion extracellular to periplasm | 4-Hydroxybenzyl Ketoprofen [extracellular space] ⇌ 4-Hydroxybenzyl Ketoprofen [periplasm] | several | - | - | -
4-Hydroxy Levamisole Glucuronide diffusion extracellular to periplasm | 4-Hydroxy Levamisole Glucuronide [extracellular space] ⇌ 4-Hydroxy Levamisole Glucuronide [periplasm] | several | - | - | -
Glucuronate transport in via proton symport 4-Hydroxy Levamisole Glucuronide, periplasmatic | 4-Hydroxy Levamisole Glucuronide [periplasm] + proton [periplasm] → 4-Hydroxy Levamisole Glucuronide [cytosol] + proton [cytosol] | several | - | - | -
beta-glucuronidase reaction product export 4-Hydroxy Levamisole (M1), periplasmatic | 4-Hydroxy Levamisole (M1) [cytosol] → 4-Hydroxy Levamisole (M1) [periplasm] | several | - | - | -
4-Hydroxy Levamisole (M1) diffusion extracellular to periplasm | 4-Hydroxy Levamisole (M1) [extracellular space] ⇌ 4-Hydroxy Levamisole (M1) [periplasm] | several | - | - | -
4-Hydroxymethamphetamine Glucuronide diffusion extracellular to periplasm | 4-Hydroxymethamphetamine Glucuronide [extracellular space] ⇌ 4-Hydroxymethamphetamine Glucuronide [periplasm] | several | - | - | -
Glucuronate transport in via proton symport 4-Hydroxymethamphetamine Glucuronide, periplasmatic | 4-Hydroxymethamphetamine Glucuronide [periplasm] + proton [periplasm] → 4-Hydroxymethamphetamine Glucuronide [cytosol] + proton [cytosol] | several | - | - | -
beta-glucuronidase reaction product export 4-Hydroxymethamphetamine, periplasmatic | 4-Hydroxymethamphetamine [cytosol] → 4-Hydroxymethamphetamine [periplasm] | several | - | - | -
4-Hydroxymethamphetamine diffusion extracellular to periplasm | 4-Hydroxymethamphetamine [extracellular space] ⇌ 4-Hydroxymethamphetamine [periplasm] | several | - | - | -
4-Hydroxypropranolol Glucuronide diffusion extracellular to periplasm | 4-Hydroxypropranolol Glucuronide [extracellular space] ⇌ 4-Hydroxypropranolol Glucuronide [periplasm] | several | - | - | -
Glucuronate transport in via proton symport 4-Hydroxypropranolol Glucuronide, periplasmatic | 4-Hydroxypropranolol Glucuronide [periplasm] + proton [periplasm] → 4-Hydroxypropranolol Glucuronide [cytosol] + proton [cytosol] | several | - | - | -
beta-glucuronidase reaction product export 4-Hydroxypropanolol, periplasmatic | 4-Hydroxypropanolol [cytosol] → 4-Hydroxypropanolol [periplasm] | several | - | - | -
4-Hydroxypropanolol diffusion extracellular to periplasm | 4-Hydroxypropanolol [extracellular space] ⇌ 4-Hydroxypropanolol [periplasm] | several | - | - | -
4-Hydroxy Triazolam Glucuronide diffusion extracellular to periplasm | 4-Hydroxy Triazolam Glucuronide [extracellular space] ⇌ 4-Hydroxy Triazolam Glucuronide [periplasm] | several | - | - | -
Glucuronate transport in via proton symport 4-Hydroxy Triazolam Glucuronide, periplasmatic | 4-Hydroxy Triazolam Glucuronide [periplasm] + proton [periplasm] → 4-Hydroxy Triazolam Glucuronide [cytosol] + proton [cytosol] | several | - | - | -
beta-glucuronidase reaction product export 4-Hydroxytriazolam, periplasmatic | 4-Hydroxytriazolam [cytosol] → 4-Hydroxytriazolam [periplasm] | several | - | - | -
4-Hydroxytriazolam diffusion extracellular to periplasm | 4-Hydroxytriazolam [extracellular space] ⇌ 4-Hydroxytriazolam [periplasm] | several | - | - | -
4-Hydroxyvoriconazole Glucuronide diffusion extracellular to periplasm | 4-Hydroxyvoriconazole Glucuronide [extracellular space] ⇌ 4-Hydroxyvoriconazole Glucuronide [periplasm] | several | - | - | -
Glucuronate transport in via proton symport 4-Hydroxyvoriconazole Glucuronide, periplasmatic | 4-Hydroxyvoriconazole Glucuronide [periplasm] + proton [periplasm] → 4-Hydroxyvoriconazole Glucuronide [cytosol] + proton [cytosol] | several | - | - | -
beta-glucuronidase reaction product export 4-Hydroxyvoriconazole, periplasmatic | 4-Hydroxyvoriconazole [cytosol] → 4-Hydroxyvoriconazole [periplasm] | several | - | - | -
4-Hydroxyvoriconazole diffusion extracellular to periplasm | 4-Hydroxyvoriconazole [extracellular space] ⇌ 4-Hydroxyvoriconazole [periplasm] | several | - | - | -
5-Fluorouracil diffusion extracellular to periplasm | 5-Fluorouracil [extracellular space] ⇌ 5-Fluorouracil [periplasm] | several | - | - | -
5-Fluorouracil transport via Faciliated Diffusion, periplasmatic | 5-Fluorouracil [periplasm] ⇌ 5-Fluorouracil [cytosol] | several | - | - | -
5-Methyltetrahydrofolate diffusion extracellular to periplasm | 5-Methyltetrahydrofolate [extracellular space] ⇌ 5-Methyltetrahydrofolate [periplasm] | several | - | - | -
5-hydroxy-fluvastatin-glucuronide diffusion extracellular to periplasm | 5-hydroxy-fluvastatin-glucuronide [extracellular space] ⇌ 5-hydroxy-fluvastatin-glucuronide [periplasm] | several | - | - | -
Glucuronate transport in via proton symport 5-hydroxy-fluvastatin-glucuronide, periplasmatic | 5-hydroxy-fluvastatin-glucuronide [periplasm] + proton [periplasm] → 5-hydroxy-fluvastatin-glucuronide [cytosol] + proton [cytosol] | several | - | - | -
beta-glucuronidase reaction product export 5-hydroxy-fluvastatin, periplasmatic | 5-hydroxy-fluvastatin [cytosol] → 5-hydroxy-fluvastatin [periplasm] | several | - | - | -
5-hydroxy-fluvastatin diffusion extracellular to periplasm | 5-hydroxy-fluvastatin [extracellular space] ⇌ 5-hydroxy-fluvastatin [periplasm] | several | - | - | -
5-Hydroxy-Sulfapyridine-O-Glucuronide diffusion extracellular to periplasm | 5-Hydroxy-Sulfapyridine-O-Glucuronide [extracellular space] ⇌ 5-Hydroxy-Sulfapyridine-O-Glucuronide [periplasm] | several | - | - | -
Glucuronate transport in via proton symport 5-Hydroxy-Sulfapyridine-O-Glucuronide, periplasmatic | 5-Hydroxy-Sulfapyridine-O-Glucuronide [periplasm] + proton [periplasm] → 5-Hydroxy-Sulfapyridine-O-Glucuronide [cytosol] + proton [cytosol] | several | - | - | -
beta-glucuronidase reaction product export 5-Hydroxy-Sulfapyridine, periplasmatic | 5-Hydroxy-Sulfapyridine [cytosol] → 5-Hydroxy-Sulfapyridine [periplasm] | several | - | - | -
5-Hydroxy-Sulfapyridine diffusion extracellular to periplasm | 5-Hydroxy-Sulfapyridine [extracellular space] ⇌ 5-Hydroxy-Sulfapyridine [periplasm] | several | - | - | -
6-beta-OH-gliclazide-glucuronide diffusion extracellular to periplasm | 6-beta-OH-gliclazide-glucuronide [extracellular space] ⇌ 6-beta-OH-gliclazide-glucuronide [periplasm] | several | - | - | -
Glucuronate transport in via proton symport 6-beta-OH-gliclazide-glucuronide, periplasmatic | 6-beta-OH-gliclazide-glucuronide [periplasm] + proton [periplasm] → 6-beta-OH-gliclazide-glucuronide [cytosol] + proton [cytosol] | several | - | - | -
beta-glucuronidase reaction product export 6-beta-OH-gliclazide, periplasmatic | 6-beta-OH-gliclazide [cytosol] → 6-beta-OH-gliclazide [periplasm] | several | - | - | -
6-beta-OH-gliclazide diffusion extracellular to periplasm | 6-beta-OH-gliclazide [extracellular space] ⇌ 6-beta-OH-gliclazide [periplasm] | several | - | - | -
6-hydroxy-fluvastatin-glucuronide diffusion extracellular to periplasm | 6-hydroxy-fluvastatin-glucuronide [extracellular space] ⇌ 6-hydroxy-fluvastatin-glucuronide [periplasm] | several | - | - | -
Glucuronate transport in via proton symport 6-hydroxy-fluvastatin-glucuronide, periplasmatic | 6-hydroxy-fluvastatin-glucuronide [periplasm] + proton [periplasm] → 6-hydroxy-fluvastatin-glucuronide [cytosol] + proton [cytosol] | several | - | - | -
beta-glucuronidase reaction product export 6-hydroxy-fluvastatin, periplasmatic | 6-hydroxy-fluvastatin [cytosol] → 6-hydroxy-fluvastatin [periplasm] | several | - | - | -
6-hydroxy-fluvastatin diffusion extracellular to periplasm | 6-hydroxy-fluvastatin [extracellular space] ⇌ 6-hydroxy-fluvastatin [periplasm] | several | - | - | -
7-Aminoclonazepam diffusion extracellular to periplasm | 7-Aminoclonazepam [extracellular space] ⇌ 7-Aminoclonazepam [periplasm] | several | - | - | -
7-beta-OH-gliclazide-glucuronide diffusion extracellular to periplasm | 7-beta-OH-gliclazide-glucuronide [extracellular space] ⇌ 7-beta-OH-gliclazide-glucuronide [periplasm] | several | - | - | -
Glucuronate transport in via proton symport (in),7-beta-OH-gliclazide-glucuronide, periplasmatic | 7-beta-OH-gliclazide-glucuronide [periplasm] + proton [periplasm] → 7-beta-OH-gliclazide-glucuronide [cytosol] + proton [cytosol] | several | - | - | -
beta-glucuronidase reaction product export,7-beta-OH-gliclazide, periplasmatic | 7-beta-OH-gliclazide [cytosol] → 7-beta-OH-gliclazide [periplasm] | several | - | - | -
7-beta-OH-gliclazide diffusion extracellular to periplasm | 7-beta-OH-gliclazide [extracellular space] ⇌ 7-beta-OH-gliclazide [periplasm] | several | - | - | -
7-Dehydrochenodeoxycholate diffusion extracellular to periplasm | 7-Dehydrochenodeoxycholate [extracellular space] ⇌ 7-Dehydrochenodeoxycholate [periplasm] | several | - | - | -
3alpha,12alpha-Dihydroxy-7-oxo-5beta-cholanate diffusion extracellular to periplasm | 3alpha,12alpha-Dihydroxy-7-oxo-5beta-cholanate [extracellular space] ⇌ 3alpha,12alpha-Dihydroxy-7-oxo-5beta-cholanate [periplasm] | several | - | - | -
Bile acid transport, 7-Dehydrocholate, periplasmatic | 3alpha,12alpha-Dihydroxy-7-oxo-5beta-cholanate [periplasm] + proton [periplasm] ⇌ 3alpha,12alpha-Dihydroxy-7-oxo-5beta-cholanate [cytosol] + proton [cytosol] | several | - | - | -
7-hydroxy-Efavirenz Glucuronide diffusion extracellular to periplasm | 7-hydroxy-Efavirenz Glucuronide [extracellular space] ⇌ 7-hydroxy-Efavirenz Glucuronide [periplasm] | several | - | - | -
Glucuronate transport in via proton symport 7-hydroxy-Efavirenz Glucuronide, periplasmatic | 7-hydroxy-Efavirenz Glucuronide [periplasm] + proton [periplasm] → 7-hydroxy-Efavirenz Glucuronide [cytosol] + proton [cytosol] | several | - | - | -
beta-glucuronidase reaction product export 7-hydroxy-Efavirenz, periplasmatic | 7-hydroxy-Efavirenz [cytosol] → 7-hydroxy-Efavirenz [periplasm] | several | - | - | -
7-hydroxy-Efavirenz diffusion extracellular to periplasm | 7-hydroxy-Efavirenz [extracellular space] ⇌ 7-hydroxy-Efavirenz [periplasm] | several | - | - | -
8,14-Dihydroxyefavirenz Glucuronide diffusion extracellular to periplasm | 8,14-Dihydroxyefavirenz Glucuronide [extracellular space] ⇌ 8,14-Dihydroxyefavirenz Glucuronide [periplasm] | several | - | - | -
Glucuronate transport in via proton symport 8 14-Dihydroxyefavirenz Glucuronide, periplasmatic | 8,14-Dihydroxyefavirenz Glucuronide [periplasm] + proton [periplasm] → 8,14-Dihydroxyefavirenz Glucuronide [cytosol] + proton [cytosol] | several | - | - | -
beta-glucuronidase reaction product export 8 14-Dihydroxyefavirenz, periplasmatic | 8,14-Dihydroxyefavirenz [cytosol] → 8,14-Dihydroxyefavirenz [periplasm] | several | - | - | -
8,14-Dihydroxyefavirenz diffusion extracellular to periplasm | 8,14-Dihydroxyefavirenz [extracellular space] ⇌ 8,14-Dihydroxyefavirenz [periplasm] | several | - | - | -
8-hydroxy-Efavirenz Glucuronide diffusion extracellular to periplasm | 8-hydroxy-Efavirenz Glucuronide [extracellular space] ⇌ 8-hydroxy-Efavirenz Glucuronide [periplasm] | several | - | - | -
Glucuronate transport in via proton symport 8-hydroxy-Efavirenz Glucuronide, periplasmatic | 8-hydroxy-Efavirenz Glucuronide [periplasm] + proton [periplasm] → 8-hydroxy-Efavirenz Glucuronide [cytosol] + proton [cytosol] | several | - | - | -
beta-glucuronidase reaction product export 8-hydroxy-Efavirenz, periplasmatic | 8-hydroxy-Efavirenz [cytosol] → 8-hydroxy-Efavirenz [periplasm] | several | - | - | -
8-hydroxy-Efavirenz diffusion extracellular to periplasm | 8-hydroxy-Efavirenz [extracellular space] ⇌ 8-hydroxy-Efavirenz [periplasm] | several | - | - | -
acetaldehyde diffusion extracellular to periplasm | Acetaldehyde [extracellular space] ⇌ Acetaldehyde [periplasm] | several | - | - | -
Acetaldehyde Reversible Transport, periplasmatic | Acetaldehyde [periplasm] ⇌ Acetaldehyde [cytosol] | several | - | - | -
N-acetyl-D-glucosamine diffusion extracellular to periplasm | N-acetyl-D-glucosamine [extracellular space] ⇌ N-acetyl-D-glucosamine [periplasm] | several | - | - | -
N-Acetyl-D-glucosamine transport via PEP:Pyr PTS, periplasmatic | N-acetyl-D-glucosamine [periplasm] + Phosphoenolpyruvate [cytosol] → N-acetyl-D-glucosamine 6-phosphate(2-) [cytosol] + Pyruvate [cytosol] | several | - | - | -
Acetaminophen glucuronide diffusion extracellular to periplasm | Acetaminophen glucuronide [extracellular space] ⇌ Acetaminophen glucuronide [periplasm] | several | - | - | -
Glucuronate transport in via proton symport Acetaminophen glucuronide, periplasmatic | Acetaminophen glucuronide [periplasm] + proton [periplasm] → Acetaminophen glucuronide [cytosol] + proton [cytosol] | several | - | - | -
Acetaminophen Glucuronide diffusion extracellular to periplasm | Acetaminophen Glucuronide [extracellular space] ⇌ Acetaminophen Glucuronide [periplasm] | several | - | - | -
Glucuronate transport in via proton symport Acetaminophen Glucuronide, periplasmatic | Acetaminophen Glucuronide [periplasm] + proton [periplasm] → Acetaminophen Glucuronide [cytosol] + proton [cytosol] | several | - | - | -
beta-glucuronidase reaction product export Acetaminophen, periplasmatic | acetaminophen/ paracetamol [cytosol] → acetaminophen/ paracetamol [periplasm] | several | - | - | -
acetaminophen/ paracetamol diffusion extracellular to periplasm | acetaminophen/ paracetamol [extracellular space] ⇌ acetaminophen/ paracetamol [periplasm] | several | - | - | -
Acetyl 4-Aminobenzoylglycine Glucuronide diffusion extracellular to periplasm | Acetyl 4-Aminobenzoylglycine Glucuronide [extracellular space] ⇌ Acetyl 4-Aminobenzoylglycine Glucuronide [periplasm] | several | - | - | -
Glucuronate transport in via proton symport Acetyl 4-Aminobenzoylglycine Glucuronide, periplasmatic | Acetyl 4-Aminobenzoylglycine Glucuronide [periplasm] + proton [periplasm] → Acetyl 4-Aminobenzoylglycine Glucuronide [cytosol] + proton [cytosol] | several | - | - | -
beta-glucuronidase reaction product export Acetyl 4-Aminobenzoylglycine, periplasmatic | Acetyl 4-Aminobenzoylglycine [cytosol] → Acetyl 4-Aminobenzoylglycine [periplasm] | several | - | - | -
Acetyl 4-Aminobenzoylglycine diffusion extracellular to periplasm | Acetyl 4-Aminobenzoylglycine [extracellular space] ⇌ Acetyl 4-Aminobenzoylglycine [periplasm] | several | - | - | -
acetate diffusion extracellular to periplasm | Acetate [extracellular space] ⇌ Acetate [periplasm] | several | - | - | -
acetate transporter, periplasmatic | Acetate [periplasm] ⇌ Acetate [cytosol] | several | - | - | -
Adenosine diffusion extracellular to periplasm | Adenosine [extracellular space] ⇌ Adenosine [periplasm] | several | - | - | -
Adenosine Transport Cnt3, periplasmatic | Adenosine [periplasm] + proton [periplasm] ⇌ Adenosine [cytosol] + proton [cytosol] | several | - | - | -
Adenosylcobalamin diffusion extracellular to periplasm | Adenosylcobalamin [extracellular space] ⇌ Adenosylcobalamin [periplasm] | several | - | - | -
Adenosylcobalamin transport via ABC system, periplasmatic | Adenosylcobalamin [periplasm] + ATP [cytosol] + Water [cytosol] → Adenosylcobalamin [cytosol] + ADP [cytosol] + proton [cytosol] + hydrogenphosphate [cytosol] | several | - | - | -
Release of B12 by SIMPle Diffusion, periplasmatic | Adenosylcobalamin [cytosol] → Adenosylcobalamin [periplasm] | several | - | - | -
2-Oxoglutarate diffusion extracellular to periplasm | 2-Oxoglutarate [extracellular space] ⇌ 2-Oxoglutarate [periplasm] | several | - | - | -
2-oxoglutarate reversible transport via symport, periplasmatic | 2-Oxoglutarate [periplasm] + proton [periplasm] ⇌ 2-Oxoglutarate [cytosol] + proton [cytosol] | several | - | - | -
L-alanyl-L-aspartate diffusion extracellular to periplasm | L-alanyl-L-aspartate [extracellular space] ⇌ L-alanyl-L-aspartate [periplasm] | several | - | - | -
L-alanyl-L-aspartate transport via ABC system, periplasmatic | L-alanyl-L-aspartate [periplasm] + ATP [cytosol] + Water [cytosol] → ADP [cytosol] + L-alanyl-L-aspartate [cytosol] + proton [cytosol] + hydrogenphosphate [cytosol] | several | - | - | -
L-alanyl-L-glutamine diffusion extracellular to periplasm | L-alanyl-L-glutamine [extracellular space] ⇌ L-alanyl-L-glutamine [periplasm] | several | - | - | -
L-alanyl-L-glutamine transport via ABC system, periplasmatic | L-alanyl-L-glutamine [periplasm] + ATP [cytosol] + Water [cytosol] → ADP [cytosol] + L-alanyl-L-glutamine [cytosol] + proton [cytosol] + hydrogenphosphate [cytosol] | several | - | - | -